Sulfur metabolism - Ensifer adhaerens Casida A
KEGG pathway eah00920
Organism: Ensifer adhaerens Casida A (Prokaryotes > Bacteria > Alphaproteobacteria > Ensifer)
Derived from the reference map by orthology, which does not show that the pathway is active here.
Class: Metabolism > Energy metabolism

[Cysteine biosynthesis, serine => cysteine (module M00021, complete in this genome)]
Step 1: L-Serine => O-Acetyl-L-serine. L-Serine + Acetyl-CoA <=> O-Acetyl-L-serine + CoA (R00586, EC 2.3.1.30). Catalysed by serine O-acetyltransferase: FA04_06250, FA04_15555.
Step 2: O-Acetyl-L-serine + Hydrogen sulfide => L-Cysteine. O-Acetyl-L-serine + Hydrogen sulfide <=> L-Cysteine + Acetate (R00897, EC 2.5.1.47). Catalysed by cysteine synthase: FA04_07010, FA04_19560, FA04_32560.

[Assimilatory sulfate reduction, sulfate => H2S (module M00176, partly present)]
Step 1: Sulfate <=> Adenylyl sulfate. ATP + Sulfate <=> Diphosphate + Adenylyl sulfate (R00529, EC 2.7.7.4). Catalysed by bifunctional enzyme CysN/CysC: FA04_24965; sulfate adenylyltransferase subunit 1: FA04_03160; sulfate adenylyltransferase subunit 2: FA04_03165, FA04_24960.
Step 2: Adenylyl sulfate => 3'-Phosphoadenylyl sulfate. ATP + Adenylyl sulfate <=> ADP + 3'-Phosphoadenylyl sulfate (R00509, EC 2.7.1.25). Catalysed by bifunctional enzyme CysN/CysC: FA04_24965.
Step 3: 3'-Phosphoadenylyl sulfate => Sulfite. Thioredoxin + 3'-Phosphoadenylyl sulfate <=> Thioredoxin disulfide + Sulfite + Adenosine 3',5'-bisphosphate (R02021, EC 1.8.4.8). Catalysed by phosphoadenosine phosphosulfate reductase: FA04_03170.
Step 4: Sulfite <=> Hydrogen sulfide. Hydrogen sulfide + 3 NADP+ + 3 H2O <=> Sulfite + 3 NADPH + 3 H+ (R00858, EC 1.8.1.2). Catalysed by sulfite reductase (NADPH) hemoprotein beta-component: FA04_06160.

[Further reactions]
3-(Methylthio)propanoyl-CoA => 3-(Methylthio)acryloyl-CoA. 3-(Methylthio)propanoyl-CoA + Acceptor <=> 3-(Methylthio)acryloyl-CoA + Reduced acceptor (R11130, EC 1.3.99.41). Catalysed by 3-(methylsulfanyl)propanoyl-CoA dehydrogenase: FA04_00850, FA04_02520.
3'-Phosphoadenylyl sulfate => Adenylyl sulfate. 3'-Phosphoadenylyl sulfate + H2O <=> Adenylyl sulfate + Orthophosphate (R00508, EC 3.1.3.7). Catalysed by 3'(2'), 5'-bisphosphate nucleotidase: FA04_13230, FA04_24970.
O-Succinyl-L-homoserine + Hydrogen sulfide => Succinate + L-Homocysteine. O-Succinyl-L-homoserine + Hydrogen sulfide <=> L-Homocysteine + Succinate (R01288, EC 2.5.1.-). Catalysed by O-succinylhomoserine sulfhydrylase: FA04_00765.
Methanethiol => Hydrogen sulfide. Methanethiol + Oxygen + H2O <=> Hydrogen sulfide + Formaldehyde + Hydrogen peroxide (R01851, EC 1.8.3.4). Catalysed by methanethiol oxidase: FA04_25285.
Thiosulfate => Sulfite. Thiosulfate + Cyanide ion <=> Sulfite + Thiocyanate (R01931, EC 2.8.1.1). Catalysed by thiosulfate/3-mercaptopyruvate sulfurtransferase: sseA (FA04_07000).
L-Homoserine => O-Succinyl-L-homoserine. Succinyl-CoA + L-Homoserine <=> CoA + O-Succinyl-L-homoserine (R01777, EC 2.3.1.46). Catalysed by homoserine O-succinyltransferase/O-acetyltransferase: FA04_16920.
Alkanesulfonate => Sulfite. Alkanesulfonate + Reduced FMN + Oxygen <=> Aldehyde + FMN + Sulfite + H2O (R07210, EC 1.14.14.5). Catalysed by alkanesulfonate monooxygenase: FA04_23060, FA04_29490.
Methanesulfonic acid => Sulfite. Methanesulfonic acid + Reduced FMN + Oxygen <=> FMN + Sulfite + H2O + Formaldehyde (R10206, EC 1.14.14.34, 1.14.14.5). Catalysed by alkanesulfonate monooxygenase: FA04_23060, FA04_29490.

[Other genes on the map]
FA04_31670: thiosulfate transporter subunit [K02048]
FA04_21505: sulfate transporter subunit [K23163]
FA04_21500: sulfate ABC transporter permease subunit CysT [K02046]
FA04_23025: sulfate ABC transporter permease subunit CysT [K02046]
FA04_31675: sulfate ABC transporter permease subunit CysT [K02046]
FA04_21495: sulfate ABC transporter permease subunit CysW [K02047]
FA04_23020: sulfate ABC transporter permease subunit CysW [K02047]
FA04_31680: sulfate ABC transporter permease subunit CysW [K02047]
FA04_21490: sulfate ABC transporter ATP-binding protein [K02045; EC 7.3.2.3]
FA04_23015: sulfate ABC transporter ATP-binding protein [K02045; EC 7.3.2.3]
FA04_31685: sulfate ABC transporter ATP-binding protein [K02045; EC 7.3.2.3]
FA04_23050: taurine ABC transporter substrate-binding protein [K15551]
FA04_23390: taurine ABC transporter substrate-binding protein [K15551]
FA04_23040: taurine ABC transporter permease [K15552]
FA04_23380: taurine ABC transporter permease [K15552]
tauB (FA04_23045): taurine transporter ATP-binding subunit [K10831; EC 7.6.2.7]
FA04_23385: nitrate ABC transporter ATP-binding protein [K10831; EC 7.6.2.7]
FA04_29505: ABC transporter substrate-binding protein [K15553]
FA04_29510: hypothetical protein [K15554]
FA04_29515: aliphatic sulfonate ABC transporter ATP-binding protein [K15555; EC 7.6.2.14]

[Modules complete in this genome]
Cysteine biosynthesis, serine => cysteine (M00021)
